GCA_000026225.1 (dienerlab/2026_strain_course): formaldehyde assimilation I (serine pathway)
Organism: an organism or community that the file does not name
15 reactions and 14 genes.

- NAD + L-Malate ⇌ H+ + NADH + Oxaloacetate in the cytosol. (S)-malate:NAD+ oxidoreductase (EC 1.1.1.37), encoded by CU928158_2_3056. KEGG R00342; MetaNetX MNXR101439.
- ATP + CoA + L-Malate → Phosphate + ADP + Malyl-CoA in the cytosol. (S)-Malate:CoA ligase (ADP-forming) (EC 6.2.1.9), encoded by (CU928158_2_2266 or CU928158_2_3925) and (CU928158_2_2267 or CU928158_2_3924). KEGG R01256; MetaNetX MNXR106887.
- NAD + Glycerate ⇌ H+ + NADH + Hydroxypyruvate in the cytosol. D-Glycerate:NAD+ 2-oxidoreductase (EC 1.1.1.81), encoded by CU928158_2_1791 or CU928158_2_3376. KEGG R01388; MetaNetX MNXR100325.
- NADP + Glycerate ⇌ H+ + NADPH + Hydroxypyruvate in the cytosol. D-Glycerate:NADP+ 2-oxidoreductase (EC 1.1.1.81), encoded by CU928158_2_1791 or CU928158_2_3376. KEGG R01392; MetaNetX MNXR100336.
- H+ + 1,3-Bisphospho-D-glycerate → DPG in the cytosol. 3-phospho-D-glycerate 1,2-phosphomutase (EC 5.4.2.11), encoded by CU928158_2_2237. KEGG R01662; MetaNetX MNXR107112.
- H2O + DPG → Phosphate + 2 H+ + 3-Phosphoglycerate in the cytosol. 2,3-bisphospho-D-glycerate 2-phosphohydrolase (EC 5.4.2.11), encoded by CU928158_2_2237.
- 2-Phospho-D-glycerate ⇌ 3-Phosphoglycerate in the cytosol. 2-Phospho-D-glycerate 2,3-phosphomutase (EC 5.4.2.12), encoded by CU928158_2_2237 or CU928158_2_3427. KEGG R01518; MetaNetX MNXR102547.
- NAD + 3-(3,5-Diiodo-4-hydroxyphenyl)lactate ⇌ H+ + NADH + 3,5-Diiodo-4-hydroxyphenylpyruvate in the cytosol. 3-(3,5-Diiodo-4-hydroxyphenyl)lactate:NAD+ oxidoreductase (EC 1.1.1.37), encoded by CU928158_2_3056. KEGG R03431; MetaNetX MNXR108165.
- 3-Phospho-D-erythronate ⇌ H2O + Phosphoenol-4-deoxy-3-tetrulosonate in the cytosol. 3-Phospho-D-erythronate hydro-lyase (EC 4.2.1.11), encoded by CU928158_2_267. KEGG R04206; MetaNetX MNXR108733.
- ATP + Glycerate → H+ + ADP + 2-Phospho-D-glycerate in the cytosol. ATP:(R)-glycerate 2-phosphotransferase (EC 2.7.1.165), encoded by CU928158_2_259. KEGG R08572; MetaNetX MNXR100329.
- 2-Phospho-D-glycerate ⇌ H2O + Phosphoenolpyruvate in the cytosol. 2-phospho-D-glycerate hydro-lyase (phosphoenolpyruvate-forming) (EC 4.2.1.11), encoded by CU928158_2_267. KEGG R00658; MetaNetX MNXR97932.
- H2O + CO2 + Phosphoenolpyruvate → Phosphate + H+ + Oxaloacetate in the cytosol. phosphate:oxaloacetate carboxy-lyase (adding phosphate;phosphoenolpyruvate-forming) (EC 4.1.1.31), encoded by CU928158_2_3594. KEGG R00345; MetaNetX MNXR103096.
- H2O + Glycine + 5-10-Methylenetetrahydrofolate ⇌ L-Serine + Tetrahydrofolate in the cytosol. 5,10-Methylenetetrahydrofolate:glycine hydroxymethyltransferase (EC 2.1.2.1), encoded by CU928158_2_3612 or CU928158_2_579. KEGG R00945; MetaNetX MNXR100142.
- L-Serine + H4MPT → H2O + Glycine + 5,10-Methylenetetrahydromethanopterin in the cytosol. 5,10-methylenetetrahydromethanopterin:glycine hydroxymethyltransferase (EC 2.1.2.1), encoded by CU928158_2_3612 or CU928158_2_579. Closed in the default model.
- Formaldehyde + Tetrahydrofolate → H2O + 5-10-Methylenetetrahydrofolate in the cytosol. formaldehyde thf binding, no gene assigned. KEGG R09093; MetaNetX MNXR112536.